Primary bile acid biosynthesis in Lactiplantibacillus plantarum
Subsystem of Lactobacillus plantarum strain RI-208 (Tjmoutinho/Lactobacillus), a genome-scale metabolic model of Lactiplantibacillus plantarum. It holds 6 reactions and 5 genes.
The model file names no subsystems; reactions are grouped by the subsystem or pathway that their identifiers have in BiGG, VMH, KEGG or MetaCyc, so a group may be only a fragment of its pathway.

1. chenodeoxycholoyltaurine amidohydrolase, EC 3.5.1.24, 3.5.1.74
   H2O + Taurochenodeoxycholate ⇌ Taurine + Chenodiol  (cytosol)
   Genes: 1590_._364_._peg_._742

2. Taurocholate amidohydrolase, EC 3.5.1.24
   H2O + Taurocholate ⇌ Taurine + Cholate  (cytosol)
   Genes: 1590_._364_._peg_._742

3. Glycocholate amidohydrolase, EC 3.5.1.24
   H2O + Glycocholate ⇌ Glycine + Cholate  (cytosol)
   Genes: 1590_._364_._peg_._742

4. Glycochenodeoxycholate amidohydrolase, EC 3.5.1.24
   H2O + Glycochenodeoxycholate ⇌ Glycine + Chenodiol  (cytosol)
   Genes: 1590_._364_._peg_._742

5. 3alpha,7alpha,12alpha-trihydroxy-5beta-cholanoyl-CoA:propanoyl-CoA C-acyltransferase, EC 2.3.1.176
   Propionyl-CoA + Choloyl-CoA ⇌ CoA + 3alpha,7alpha,12alpha-Trihydroxy-5beta-24-oxocholestanoyl-CoA  (cytosol)
   Genes: 1590_._364_._peg_._2415 or 1590_._364_._peg_._2928 or 1590_._364_._peg_._786 or 1590_._364_._peg_._910

6. Propanoyl-CoA:acetyl-CoA C-acyltransferase, EC 2.3.1.176
   Propionyl-CoA + Chenodeoxycholoyl-CoA ⇌ CoA + 3alpha,7alpha-Dihydroxy-5beta-24-oxocholestanoyl-CoA  (cytosol)
   Genes: 1590_._364_._peg_._2415 or 1590_._364_._peg_._2928 or 1590_._364_._peg_._786 or 1590_._364_._peg_._910

Genes: 1590_._364_._peg_._742, 1590_._364_._peg_._2415, 1590_._364_._peg_._2928, 1590_._364_._peg_._786, 1590_._364_._peg_._910